D-Glutamine and D-glutamate metabolism in an organism or community that the file does not name
Subsystem of Finegoldia_0 (cgj-tang/MAMBO_MCMC_run), a genome-scale metabolic model of an organism or community that the file does not name. It holds 3 reactions and 3 genes.
The model file names no subsystems; reactions are grouped by the subsystem or pathway that their identifiers have in BiGG, VMH, KEGG or MetaCyc, so a group may be only a fragment of its pathway.

reaction | equation | compartment | EC | gene rule | PMID
rxn00193_c0: L-Glutamate racemase | L-Glutamate <=> D-Glutamate | cytosol_0 | 5.1.1.3 | kb|g.1997.peg.1180 | -
rxn02008_c0: UDP-N-acetylmuramoyl-L-alanine:D-glutamate ligase(ADP-forming) | ATP + D-Glutamate + UDP-N-acetylmuramoyl-L-alanine => ADP + Phosphate + H+ + UDP-N-acetylmuramoyl-L-alanyl-D-glutamate | cytosol_0 | 6.3.2.9 | kb|g.1997.peg.1188 | -
rxn02286_c0: UDP-N-acetylmuramate:L-alanine ligase (ADP-forming) | ATP + L-Alanine + UDP-MurNAc => ADP + Phosphate + H+ + UDP-N-acetylmuramoyl-L-alanine | cytosol_0 | 6.3.2.8 | kb|g.1997.peg.1311 | -

Genes: kb|g.1997.peg.1180, kb|g.1997.peg.1311, kb|g.1997.peg.1188